Escherichia coli str. K-12 substr. MG1655 (brsynth/galaxytools): Nitrogen Metabolism
Organism: Escherichia coli str. K-12 substr. MG1655
17 reactions and 19 genes.

1. Allantoinase, EC 3.5.2.5
   Allantoin + H2O => Allantoate + H+  (cytosol)
   Genes: allB
   Rhea 30819, 30820; MetaNetX MNXR95769

2. Allantoate amidinohydrolase
   Allantoate + H2O + 2 H+ => CO2 + Ammonium + S-ureidoglycine  (cytosol)
   Genes: allC

3. Ureidoglycine aminohydrolase
   H2O + S-ureidoglycine => Ammonium + (-)-Ureidoglycolate  (cytosol)
   Genes: allE

4. Ureidoglycolate hydrolase, EC 3.5.1.116, 3.5.3.19
   H2O + 2 H+ + (-)-Ureidoglycolate => CO2 + Glyoxylate + 2 Ammonium  (cytosol)
   Genes: allA
   Rhea 19809, 19810; KEGG R00469; MetaNetX MNXR105091

5. Cyanate aminohydrolase, EC 4.2.1.104
   Cyanate + 3 H+ + Bicarbonate => 2 CO2 + Ammonium  (cytosol)
   Genes: cynS
   Rhea 11120, 11121; KEGG R10079; MetaNetX MNXR96961

6. Carbamate kinase, EC 2.7.2.2
   ATP + CO2 + Ammonium <=> ADP + Carbamoyl phosphate + 2 H+  (cytosol)
   Genes: ybcF
   Rhea 10152, 10153; KEGG R00150; MetaNetX MNXR96482

7. Nitrate reductase (Ubiquinol-8)
   Nitrate [periplasm] + Ubiquinol-8 [cytosol] => H2O [periplasm] + Nitrite [periplasm] + Ubiquinone-8 [cytosol]
   Genes: napH and napG and napC and napB and napA
   Rhea 29123, 29124; MetaNetX MNXR101987

8. Nitrite Reductase (Menaquinole-8, periplasm)
   2 H+ [periplasm] + 3 Menaquinol 8 [cytosol] + Nitrite [periplasm] => 2 H2O [periplasm] + 3 Menaquinone 8 [cytosol] + Ammonium [periplasm]
   Genes: nrfC and nrfA and nrfB and nrfD
   Rhea 29163, 29164; MetaNetX MNXR102065

9. Nitrite Reductase (Ubiquinole-8, periplasm)
   2 H+ [periplasm] + Nitrite [periplasm] + 3 Ubiquinol-8 [cytosol] => 2 H2O [periplasm] + Ammonium [periplasm] + 3 Ubiquinone-8 [cytosol]
   Genes: nrfC and nrfA and nrfB and nrfD
   Rhea 29155, 29156; MetaNetX MNXR102064

10. Nitrate reductase (Menaquinol-8) (periplasm), EC 1.7.99.4
   Menaquinol 8 [cytosol] + Nitrate [periplasm] => H2O [periplasm] + Menaquinone 8 [cytosol] + Nitrite [periplasm]
   Genes: napB and napA and napC
   MetaNetX MNXR101989

11. Nitric oxide dioxygenase, EC 1.14.12.17
   NADPH + 2 Nitric oxide + 2 O2 => H+ + NADP+ + 2 Nitrate  (cytosol)
   Genes: hmp
   Rhea 19465, 19466; KEGG R05725; MetaNetX MNXR101997

12. Nitric oxide dioxygenase, EC 1.14.12.17
   NADH + 2 Nitric oxide + 2 O2 => H+ + NAD+ + 2 Nitrate  (cytosol)
   Genes: hmp
   Rhea 19469, 19470; KEGG R05724; MetaNetX MNXR101996

13. NADH:flavorubredoxin oxidoreductase, EC 1.7.1.14
   H+ + NADH + 2 Nitric oxide => H2O + Nitrous oxide + NAD+  (cytosol)
   Genes: norW and norV
   Rhea 29607, 29608; KEGG R02492; MetaNetX MNXR101954

14. 4-(2-Aminoethyl)-1,2-benzenediol:oxygen oxidoreductase(deaminating)(flavin-containing), EC 1.4.3.21, 1.4.3.4, 1.4.9.2, 1.4.99.4
   Dopamine + H2O + O2 => 3,4-Dihydroxyphenylacetaldehyde + Hydrogen peroxide + Ammonium  (periplasm)
   Genes: tynA
   Rhea 27946, 27947; KEGG R04300; MetaNetX MNXR94989

15. Tyramine:oxygen oxidoreductase(deaminating)(flavin-containing) (periplasm), EC 1.4.3.21, 1.4.3.4, 1.4.9.2, 1.4.99.4
   H2O + O2 + Tyramine => 4-Hydroxyphenylacetaldehyde + Hydrogen peroxide + Ammonium  (periplasm)
   Genes: tynA
   Rhea 30591, 30592; KEGG R02382; MetaNetX MNXR104996

16. Phenethylamine oxidase, EC 1.4.3.21, 1.4.3.4, 1.4.3.6
   H2O + O2 + Phenethylamine => Hydrogen peroxide + Ammonium + Phenylacetaldehyde  (periplasm)
   Genes: tynA
   Rhea 25265, 25266; KEGG R02613; MetaNetX MNXR102461

17. Oxamate transcarbamoylase, EC 2.1.3.5
   Oxalureate + Phosphate => Carbamoyl phosphate + Oxamate  (cytosol)
   Rhea 22984, 22985; KEGG R02937; MetaNetX MNXR102236

Genes: allB, cynS, allA, ybcF, napH, napG, napC, napB, napA, hmp, norW, norV, tynA, nrfC, nrfA, nrfB, nrfD, allC, allE